Cardiolipin Biosynthesis CL(12:0/14:1(9Z)/15:1(11Z)/27:1(9Z)) (PW006628)

Organism: Saccharomyces cerevisiae S288C
Source: YMDB

Proteins:
Probable 1-acyl-sn-glycerol-3-phosphate acyltransferase (SLC1, YDL052C, P33333); Glycerol-3-phosphate O-acyltransferase 1 (GPT1, YBL011W, P32784); Glycerol-3-phosphate O-acyltransferase 2 (GPT2, YKR067W, P36148); Lysophospholipid acyltransferase (ALE1, YOR175C, Q08548); CDP-diacylglycerol--glycerol-3-phosphate 3-phosphatidyltransferase (PGS1, YCL004W, P25578); Phosphatidate cytidylyltransferase (CDS1, YBR029C, P38221); Cardiolipin synthase (CRD1, YDL142C, Q07560); Lipase 5 (TGL5, YOR081C, Q12043); Lipase 4 (TGL4, YKR089C, P36165); Phosphatidylglycerophosphatase GEP4, mitochondrial (GEP4, YHR100C, P38812); Taz1p (N1NWI7); Cld1p (N1P9W4); Mitochondrial distribution and morphology protein 35 (MDM35, YKL053C-A, O60200); Mitochondrial distribution and morphology protein 10 (MDM10, YAL010C, P18409); Maintenance of mitochondrial morphology protein 1 (MMM1, YLL006W, P41800); Mitochondrial distribution and morphology protein 34 (MDM34, YGL219C, P53083); Phosphatidate cytidylyltransferase, mitochondrial (TAM41, YGR046W, P53230); Protein UPS1, mitochondrial (UPS1, YLR193C, Q05776); Lysophosphatidic acid:oleoyl-CoA acyltransferase 1 (LOA1, YPR139C, Q06508); Mitochondrial distribution and morphology protein 12 (MDM12, YOL009C, Q92328)

Metabolites:
Coenzyme A; Glycerol 3-phosphate; Pyrophosphate; LPA(16:0/0:0); Cytidine triphosphate; Palmityl-CoA; Dihydroxyacetone phosphate; Cytidine monophosphate; NADPH; NADP; hexadec-2-enoyl-CoA; palmitoyl-CoA; hydron; water; phosphate; PA(16:0/16:1(9Z)); CL(12:0/14:1(9Z)/15:1(11Z)/27:1(9Z)); 1-MLCL(0:0/16:0/16:0/16:0); 2-MLCL(16:0/16:0/16:0/0:0); CDP-DG(12:0/14:1(9Z)); CDP-DG(15:1(11Z)/27:1(9Z)); PA(12:0/14:1(9Z)); PGP(16:0/16:0); PG(16:0/16:0); Glycerone phosphate

Reactions of these enzymes among the pathway's metabolites:
1. PA(12:0/14:1(9Z)) + Hydrogen Ion + Cytidine triphosphate => Pyrophosphate + CDP-DG(12:0/14:1(9Z)); enzyme: Phosphatidate cytidylyltransferase (CDS1), Phosphatidate cytidylyltransferase, mitochondrial (TAM41)
2. CDP-DG(12:0/14:1(9Z)) + Glycerol 3-phosphate => PGP(16:0/16:0) + Hydrogen Ion + Cytidine monophosphate; enzyme: CDP-diacylglycerol--glycerol-3-phosphate 3-phosphatidyltransferase (PGS1)
3. PGP(16:0/16:0) + water => phosphate + PG(16:0/16:0); enzyme: Phosphatidylglycerophosphatase GEP4, mitochondrial (GEP4)
4. PG(16:0/16:0) + CDP-DG(15:1(11Z)/27:1(9Z)) => Cytidine monophosphate + Hydrogen Ion + CL(12:0/14:1(9Z)/15:1(11Z)/27:1(9Z)); enzyme: Cardiolipin synthase (CRD1)
5. CL(12:0/14:1(9Z)/15:1(11Z)/27:1(9Z)) => 1-MLCL(0:0/16:0/16:0/16:0); enzyme: Cld1p (N1P9W4)
6. 2-MLCL(16:0/16:0/16:0/0:0) => CL(12:0/14:1(9Z)/15:1(11Z)/27:1(9Z)); enzyme: Taz1p (N1NWI7)